Shewanella_woodyi_ATCC_51908_SEED_model (yw595/SEED): TCA Cycle
Organism: Shewanella woodyi ATCC 51908
16 reactions and 22 genes.

1. (S)-malate:NAD+ oxidoreductase, EC 1.1.1.299, 1.1.1.37
   NAD + L-Malate <-> NADH + Oxaloacetate + H+  (cytosol)
   Genes: peg.1036

2. Citrate oxaloacetate-lyase ((pro-3S)-CH2COO- -> acetyl-CoA), EC 2.3.3.3
   H2O + Acetyl-CoA + Oxaloacetate -> CoA + H+ + Citrate  (cytosol)
   Genes: peg.1891

3. citrate hydro-lyase, EC 4.2.1.3
   Citrate <-> Isocitrate  (cytosol)
   Genes: peg.295

4. Isocitrate:NADP+ oxidoreductase (decarboxylating), EC 1.1.1.42
   NADP + Isocitrate <-> NADPH + H+ + Oxalosuccinate  (cytosol)
   Genes: peg.2774

5. Oxalosuccinate:NADP+ oxidoreductase (decarboxylating), EC 1.1.1.42
   H+ + Oxalosuccinate -> CO2 + 2-Oxoglutarate  (cytosol)
   Genes: peg.2774

6. 2-oxoglutarate synthase (rev), EC 1.2.7.3
   CO2 + H+ + Succinyl-CoA + Reducedferredoxin <-> CoA + 2-Oxoglutarate + Oxidizedferredoxin  (cytosol)
   Genes: peg.1179 and peg.1180

7. 2-Oxoglutarate:Thiamin diphosphate 2-oxidoreductase(decarboxylating, EC 1.2.4.2
   2-Oxoglutarate + TPP + H+ -> CO2 + 3-Carboxy-1-hydroxypropyl-ThPP  (cytosol)
   Genes: peg.1896

8. 3-Carboxy-1-hydroxypropyl-ThPP:lipoamde, EC 1.2.4.2
   Lipoamide + 3-Carboxy-1-hydroxypropyl-ThPP <-> TPP + S-Succinyldihydrolipoamide  (cytosol)
   Genes: peg.1896

9. succinyl-CoA:enzyme N6-(dihydrolipoyl)lysine S-succinyltransferase, EC 2.3.1.61
   Succinyl-CoA + Dihydrolipoamide <-> CoA + S-Succinyldihydrolipoamide  (cytosol)
   Genes: peg.1897

10. Isocitrate:NAD+ oxidoreductase (decarboxylating), EC 1.1.1.41
   NAD + Isocitrate -> NADH + CO2 + 2-Oxoglutarate  (cytosol)
   Genes: peg.3567

11. isocitrate hydro-lyase, EC 4.2.1.3
   Isocitrate <-> H2O + cis-Aconitate  (cytosol)
   Genes: peg.295

12. citrate hydro-lyase, EC 4.2.1.3
   Citrate <-> H2O + cis-Aconitate  (cytosol)
   Genes: peg.295

13. (S)-Malate hydro-lyase, EC 4.2.1.2
   L-Malate <-> H2O + Fumarate  (cytosol)
   Genes: (peg.2296) or (peg.4371)

14. Succinate:(acceptor) oxidoreductase, EC 1.3.99.1
   FAD + Succinate <-> Fumarate + FADH2  (cytosol)
   Genes: (peg.1892 and peg.1893 and peg.1894 and peg.1895) or (peg.3879) or (peg.4019) or (peg.529 and peg.530)

15. Succinate:CoA ligase (ADP-forming), EC 6.2.1.5
   ATP + CoA + Succinate <-> ADP + Phosphate + Succinyl-CoA  (cytosol)
   Genes: peg.1898 and peg.1899

16. Dihydrolipoamide:NAD+ oxidoreductase, EC 1.8.1.4
   NAD + Dihydrolipoamide <-> NADH + H+ + Lipoamide  (cytosol)
   Genes: peg.331

Genes: peg.2774, peg.295, peg.1036, peg.3567, peg.2296, peg.4371, peg.1891, peg.1898, peg.1899, peg.1179, peg.1180, peg.331, peg.1892, peg.1893, peg.1894, peg.1895, peg.3879, peg.4019, peg.529, peg.530, peg.1897, peg.1896